Photobacterium profundum SS9 SEED model (ModelSEED/ProjectNotebooks): pyrimidine conversions
Organism: Photobacterium profundum SS9
29 reactions and 20 genes.

1. ATP:CMP phosphotransferase, EC 2.7.4.14
   ATP + CMP <=> ADP + CDP  (cytosol)
   Genes: peg.4723

2. ATP:nucleoside-diphosphate phosphatransferase, EC 2.7.4.6
   ATP + CDP <=> ADP + CTP  (cytosol)
   Genes: peg.2983

3. UTP:ammonia ligase(ADP-forming), EC 6.3.4.2
   ATP + NH3 + UTP <=> ADP + Phosphate + CTP + 2 H+  (cytosol)
   Genes: peg.5306

4. 2',3'-Cyclic UMP 3'-nucleotidohydrolase, EC 3.1.4.16
   H2O + 2',3'-Cyclic UMP => 3'-UMP  (cytosol)
   Genes: (peg.1327) or (peg.5520)

5. ATP:nucleoside-diphosphate phosphatransferase, EC 2.7.4.6
   ATP + IDP <=> ADP + ITP  (cytosol)
   Genes: peg.2983

6. 5-Methylcytosine aminohydrolase, EC 3.5.4.1
   H2O + H+ + 5-Methylcytosine => NH3 + Thymine  (cytosol)
   Genes: peg.1480

7. Thymidine:orthophosphate deoxyribosyltransferase, EC 2.4.2.4
   Phosphate + H+ + Thymidine <=> Thymine + deoxyribose-1-phosphate  (cytosol)
   Genes: peg.2859

8. deoxyuridine:orthophosphate 2-deoxy-D-ribosyltransferase, EC 2.4.2.1
   Phosphate + H+ + Deoxyuridine <=> Uracil + deoxyribose-1-phosphate  (cytosol)
   Genes: (peg.2861) or (peg.63)

9. Uridine:orthophosphate ribosyltransferase, EC 2.4.2.3
   Phosphate + H+ + Uridine <=> Uracil + Ribose 1-phosphate  (cytosol)
   Genes: peg.3462

10. UMP:pyrophosphate phosphoribosyltransferase, EC 2.4.2.9
   Uracil + PRPP => PPi + UMP  (cytosol)
   Genes: peg.5151

11. Uridine 5'-monophosphate phosphohydrolase, EC 3.1.3.5
   H2O + UMP => Phosphate + H+ + Uridine  (cytosol)
   Genes: (peg.1327) or (peg.2014) or (peg.5101) or (peg.963)

12. 2'-Deoxycytidine 5'-monophosphate phosphohydrolase, EC 3.1.3.5
   H2O + dCMP => Phosphate + H+ + Deoxycytidine  (cytosol)
   Genes: (peg.1327) or (peg.2014) or (peg.5101) or (peg.963)

13. Deoxycytidine aminohydrolase, EC 3.5.4.5
   H2O + H+ + Deoxycytidine => NH3 + Deoxyuridine  (cytosol)
   Genes: peg.3949

14. ATP:deoxyuridine 5'-phosphotransferase, EC 2.7.1.21
   ATP + Deoxyuridine <=> ADP + dUMP  (cytosol)
   Genes: peg.3322

15. 5,10-Methylenetetrahydrofolate:dUMP C-methyltransferase, EC 2.1.1.45
   5-10-Methylenetetrahydrofolate + dUMP => dTMP + Dihydrofolate  (cytosol)
   Genes: peg.2810

16. ATP:dTMP phosphotransferase, EC 2.7.4.9
   ATP + dTMP <=> ADP + dTDP  (cytosol)
   Genes: peg.3438

17. ATP:nucleoside-diphosphate phosphatransferase, EC 2.7.4.6
   ATP + dTDP <=> ADP + TTP  (cytosol)
   Genes: peg.2983

18. ATP:thymidine 5'-phosphotransferase, EC 2.7.1.21
   ATP + Thymidine <=> ADP + dTMP  (cytosol)
   Genes: peg.3322

19. Thymidylate 5'-phosphohydrolase, EC 3.1.3.5
   H2O + dTMP => Phosphate + H+ + Thymidine  (cytosol)
   Genes: (peg.1327) or (peg.2014) or (peg.5101) or (peg.963)

20. ATP:nucleoside-diphosphate phosphatransferase, EC 2.7.4.6
   ATP + dUDP <=> ADP + dUTP  (cytosol)
   Genes: peg.2983

21. 2',3'-Cyclic CMP 3'-nucleotidohydrolase, EC 3.1.4.16
   H2O + 2',3'-Cyclic CMP => 3'-CMP  (cytosol)
   Genes: (peg.1327) or (peg.5520)

22. Cytosine aminohydrolase, EC 3.5.4.1
   H2O + H+ + Cytosine => NH3 + Uracil  (cytosol)
   Genes: peg.1480

23. ATP:nucleoside-diphosphate phosphatransferase, EC 2.7.4.6
   ATP + UDP <=> ADP + UTP  (cytosol)
   Genes: peg.2983

24. UTP:ammonia ligase(ADP-forming), EC 6.3.4.2
   H2O + ATP + L-Glutamine + UTP => ADP + Phosphate + L-Glutamate + CTP + 2 H+  (cytosol)
   Genes: peg.5306

25. TRDR, EC 1.8.1.9
   NADPH + H+ + trdox <=> NADP + trdrd  (cytosol)
   Genes: (peg.1667) or (peg.3398)

26. ATP:CMP phosphotransferase, EC 2.7.4.14
   ATP + dCMP <=> ADP + dCDP  (cytosol)
   Genes: peg.4723

27. ATP:nucleoside-diphosphate phosphatransferase, EC 2.7.4.6
   ATP + dCDP <=> ADP + dCTP  (cytosol)
   Genes: peg.2983

28. Cytidine-5'-monophosphate phosphohydrolase, EC 3.1.3.5
   H2O + CMP => Phosphate + H+ + Cytidine  (cytosol)
   Genes: (peg.1327) or (peg.2014) or (peg.5101) or (peg.963)

29. Cytidine aminohydrolase, EC 3.5.4.5
   H2O + H+ + Cytidine => NH3 + Uridine  (cytosol)
   Genes: peg.3949